One subsystem of AGORA2 Klebsiella pneumoniae 1162281, a genome-scale metabolic model of Klebsiella pneumoniae 1162281, version 2.01: 28 reactions and 29 genes.
Reactions are grouped by the subsystem they have in other AGORA2 strains.

1. S-Adenosyl-L-methionine:zymosterol C-methyltransferase
   S-Adenosyl-L-methionine + zymosterol ⇌ S-Adenosyl-L-homocysteine + Fecosterol + H+  (cytoplasm)
   Genes: WP_002915933.1 or kp1162281_RS02845

2. S-Adenosyl-L-methionine: Cycloartenol Methyltransferase
   S-Adenosyl-L-methionine + Cycloartenol ⇌ 24-Methylenecycloartanol + S-Adenosyl-L-homocysteine + H+  (cytoplasm)
   Genes: WP_002915933.1 or kp1162281_RS02845

3. S-Adenosyl-L-methionine:cytochrome-c-L-lysine N6-methyltransferase
   Protein N6,N6-dimethyl-L-lysine + S-Adenosyl-L-methionine ⇌ Protein N6,N6,N6-trimethyl-L-lysine + S-Adenosyl-L-homocysteine  (cytoplasm)
   Genes: kp1162281_RS07615

4. S-Adenosyl-L-methionine:calmodulin-L-lysine N6-methyltransferase
   S-Adenosyl-L-methionine + Calmodulin L-lysine ⇌ S-Adenosyl-L-homocysteine + Calmodulin N6-methyl-L-lysine + H+  (cytoplasm)
   Genes: kp1162281_RS07615

5. S-adenosyl-L-methionine:16-methoxy-2,3-dihydro-3-hydroxytabersonine N-methyltransferase
   16-Methoxy-2,3-dihydro-3-hydroxytabersonine + S-Adenosyl-L-methionine ⇌ S-Adenosyl-L-homocysteine + Deacetoxyvindoline + H+  (cytoplasm)
   Genes: WP_002888841.1 or kp1162281_RS22920

6. S-Adenosyl-L-methionine:5,7,4-trihydroxyflavone 4-O-methyltransferase
   S-Adenosyl-L-methionine + Apigenin ⇌ Acacetin + S-Adenosyl-L-homocysteine + H+  (cytoplasm)
   Genes: WP_019705868.1 or WP_002907788.1 or kp1162281_RS20815

7. UDP-glucose:cyanidin 3-O-rutinoside 5-O-beta-D-glucosyltransferase
   Cyanidin 3-O-rhamnosylglucoside + UDPglucose ⇌ Cyanidin 3-O-rutinoside 5-O-beta-D-glucoside + H+ + UDP  (cytoplasm)
   Genes: kp1162281_RS15300

8. 2,7-dihydroxy-4-methoxyisoflavanone hydro-lyase
   2,7-Dihydroxy-4-methoxyisoflavanone ⇌ Formononetin + H2O  (cytoplasm)
   Genes: WP_002894164.1

9. hydroxycinnamoyl-CoA:anthocyanidin 3,5-diglucoside 5-O-glucoside-6-O-hydroxycinnamoyltransferase
   Caffeoyl-CoA + Pelargonidin 3,5-di-beta-D-glucoside ⇌ CoA + H+ + Pelargonidin 3-glucoside 5-caffeoylglucoside  (cytoplasm)
   Genes: kp1162281_RS14900

10. hydroxycinnamoyl-CoA:anthocyanidin 3,5-diglucoside 5-O-glucoside-6-O-hydroxycinnamoyltransferase
   Caffeoyl-CoA + Delphinidin 3,5-diglucoside ⇌ CoA + Delphinidin 3-glucoside 5-caffoyl-glucoside + H+  (cytoplasm)
   Genes: kp1162281_RS14900

11. hydroxycinnamoyl-CoA:anthocyanidin 3,5-diglucoside 5-O-glucoside-6-O-hydroxycinnamoyltransferase
   4-coumaroyl-CoA(4-) + Pelargonidin 3,5-di-beta-D-glucoside ⇌ Pelargonidin 3-O-beta-D-glucoside 5-O-(6-coumaroyl-beta-D-glucoside) + CoA  (cytoplasm)
   Genes: kp1162281_RS14900

12. hydroxycinnamoyl-CoA:anthocyanidin 3,5-diglucoside 5-O-glucoside-6-O-hydroxycinnamoyltransferase
   4-coumaroyl-CoA(4-) + Delphinidin 3,5-diglucoside ⇌ Delphinidin 3-O-beta-D-glucoside 5-O-(6-coumaroyl-beta-D-glucoside) + CoA  (cytoplasm)
   Genes: kp1162281_RS14900

13. hydroxycinnamoyl-CoA:anthocyanidin 3,5-diglucoside 5-O-glucoside-6-O-hydroxycinnamoyltransferase
   Caffeoyl-CoA + Cyanin ⇌ Cyanidin 3-glucoside 5-caffeoylglucoside + CoA + H+  (cytoplasm)
   Genes: kp1162281_RS14900

14. hydroxycinnamoyl-CoA:anthocyanidin 3,5-diglucoside 5-O-glucoside-6-O-hydroxycinnamoyltransferase
   4-coumaroyl-CoA(4-) + Cyanin ⇌ Cyanidin 3-O-beta-D-glucoside 5-O-(6-coumaroyl-beta-D-glucoside) + CoA  (cytoplasm)
   Genes: kp1162281_RS14900

15. 2-hydroxy-2,3-dihydrogenistein hydro-lyase (genistein-forming)
   2-Hydroxy-2,3-dihydrogenistein ⇌ Genistein + H2O  (cytoplasm)
   Genes: WP_002894164.1

16. Malonyl-CoA:anthranilate N-malonyltransferase
   anthranilate + Malonyl-CoA ⇌ CoA + N-Malonylanthranilate  (cytoplasm)
   Genes: kp1162281_RS23130 or WP_002889295.1

17. 4-Methylcatechol:oxygen 1,2-oxidoreductase(decyclizing)
   4-Methylcatechol + O2 ⇌ 3-Methyl-cis,cis-muconate + 2 H+  (cytoplasm)
   Genes: WP_004214358.1 or kp1162281_RS20145

18. (R)-mandelate:NAD+ 2-oxidoreductase
   NAD+ + (R)-Mandelate ⇌ Benzoylformate + H+ + NADH  (cytoplasm)
   Genes: kp1162281_RS00745 or kp1162281_RS09585 or WP_019705514.1 or WP_019704657.1 or WP_019705123.1

19. UDP-glucose:pelargonidin 3-O-rutinoside 5-O-beta-D-glucosyltransferase
   Pelargonidin 3-O-rutinoside + UDPglucose ⇌ H+ + Pelargonidin 3-rutinoside-5-glucopyranoside + UDP  (cytoplasm)
   Genes: kp1162281_RS15300

20. quercetin:oxygen 2,3-oxidoreductase (decyclizing)
   O2 + Quercetin ⇌ 2-Protocatechoylphloroglucinolcarboxylate + carbon monoxide  (cytoplasm)
   Genes: WP_002920779.1 or WP_004199757.1

21. (R)-(+)-Citronellal:NAD+ Oxidoreductase
   H2O + NAD+ + (R)-(+)-Citronellal ⇌ Citronellate + 2 H+ + NADH  (cytoplasm)
   Genes: kp1162281_RS00745 or kp1162281_RS09585 or WP_019705514.1 or WP_019704657.1 or WP_019705123.1

22. (S)-(-)-Citronellal:NAD+ Oxidoreductase
   H2O + NAD+ + (S)-3,7-Dimethyloct-6-enal ⇌ Citronellate + 2 H+ + NADH  (cytoplasm)
   Genes: kp1162281_RS09585 or kp1162281_RS00745 or WP_019704657.1 or WP_019705123.1 or WP_019705514.1

23. UDPglucose:trans-cinnamate beta-D-glucosyltransferase
   trans-Cinnamate + UDPglucose ⇌ trans-Cinnamoyl beta-D-glucoside + UDP  (cytoplasm)
   Genes: WP_004186366.1

24. 2,7,4-trihydroxyisoflavanone hydro-lyase (daidzein-forming)
   2,7,4-Trihydroxyisoflavanone ⇌ Daidzein + H2O  (cytoplasm)
   Genes: WP_002894164.1

25. thiomorpholine-3-carboxylate:NADP+ 5,6-oxidoreductase
   NADP+ + Thiomorpholine 3-carboxylate ⇌ 3,4-Dehydrothiomorpholine-3-carboxylate + H+ + NADPH  (cytoplasm)
   Genes: WP_014907862.1 or kp1162281_RS00110 or kp1162281_RS04000

26. thiomorpholine-3-carboxylate:NAD+ 5,6-oxidoreductase
   NAD+ + Thiomorpholine 3-carboxylate ⇌ 3,4-Dehydrothiomorpholine-3-carboxylate + H+ + NADH  (cytoplasm)
   Genes: kp1162281_RS00110 or kp1162281_RS04000 or WP_014907862.1

27. violaxanthin-neoxanthin isomerase (epoxide-opening)
   Violaxanthin ⇌ Neoxanthin  (cytoplasm)
   Genes: kp1162281_RS24445 or kp1162281_RS28145 or kp1162281_RS18180

28. violaxanthin-neoxanthin isomerase (epoxide-opening)
   9-cis-Neoxanthin ⇌ 9-cis-Violaxanthin  (cytoplasm)
   Genes: kp1162281_RS28145 or kp1162281_RS18180 or kp1162281_RS24445

Genes: WP_002915933.1, kp1162281_RS02845, kp1162281_RS07615, kp1162281_RS15300, WP_002894164.1, kp1162281_RS14900, kp1162281_RS23130, WP_002889295.1, WP_004214358.1, kp1162281_RS20145, WP_002888841.1, kp1162281_RS22920, kp1162281_RS00745, kp1162281_RS09585, WP_019705514.1, WP_019704657.1, WP_019705123.1, WP_002920779.1, WP_004199757.1, WP_019705868.1, WP_002907788.1, kp1162281_RS20815, WP_004186366.1, WP_014907862.1, kp1162281_RS00110, kp1162281_RS04000, kp1162281_RS24445, kp1162281_RS28145, kp1162281_RS18180

Subsystem: Flavonoid, isoflavonoid, and polyphenol metabolism